One subsystem of BiGGr 374923_7, a genome-scale metabolic model of Shigella flexneri 1a (genome 374923.7): 10 reactions and 26 genes.

1. acetate kinase, EC 2.7.2.1, 2.7.2.15
   acetate + ATP(4-) <=> acetyl phosphate(2-) + ADP(3-)  (cytosol)
   Genes: IEOAGEKA_02012 or IEOAGEKA_02600 or IEOAGEKA_01168
   Rhea 11352

2. phosphotransacetylase, EC 2.3.1.8
   acetyl-CoA(4-) + phosphate <=> acetyl phosphate(2-) + coenzyme A(4-)  (cytosol)
   Genes: IEOAGEKA_02011
   Rhea 19521

3. acetaldehyde dehydrogenase (acetylating), EC 1.2.1.10
   acetaldehyde + coenzyme A(4-) + NAD(1-) <=> acetyl-CoA(4-) + hydron + NADH(2-)  (cytosol)
   Genes: IEOAGEKA_03215
   Rhea 23288

4. Pyruvate synthase
   2 Flavodoxin semi oxidized + coenzyme A(4-) + pyruvate <=> 2 Flavodoxin reduced + acetyl-CoA(4-) + CO2 + hydron  (cytosol)
   Genes: GAP

5. alcohol dehydrogenase (ethanol), EC 1.1.1.1, 1.1.1.71
   ethanol + NAD(1-) <=> acetaldehyde + hydron + NADH(2-)  (cytosol)
   Genes: IEOAGEKA_03215 or IEOAGEKA_02645
   Rhea 25290

6. oxaloacetate decarboxylase, EC 1.1.1.38, 1.1.1.40, 4.1.1.3
   hydron + oxaloacetate(2-) => CO2 + pyruvate  (cytosol)
   Genes: IEOAGEKA_02599
   Rhea 15641

7. pyruvate formate lyase, EC 2.3.1.54
   coenzyme A(4-) + pyruvate => acetyl-CoA(4-) + formate  (cytosol)
   Genes: (IEOAGEKA_03655 and IEOAGEKA_03654) or (IEOAGEKA_03655 and IEOAGEKA_01169) or (IEOAGEKA_00234 and IEOAGEKA_00233) or ((IEOAGEKA_03655 and IEOAGEKA_03654) and IEOAGEKA_01721)
   Rhea 11844

8. Formate-hydrogen lyase
   formate + hydron => CO2 + dihydrogen  (cytosol)
   Genes: IEOAGEKA_00095 and (IEOAGEKA_01834 and IEOAGEKA_01837 and IEOAGEKA_01839 and IEOAGEKA_01842 and IEOAGEKA_01841 and IEOAGEKA_01838 and IEOAGEKA_01833 and IEOAGEKA_01835 and IEOAGEKA_01840 and IEOAGEKA_01844)
   Rhea 27610 Closed in the default model.

9. D-lactate dehydrogenase, EC 1.1.1.28
   (R)-lactate + NAD(1-) <=> hydron + NADH(2-) + pyruvate  (cytosol)
   Genes: GAP
   Rhea 16369

10. acetyl-CoA synthetase, EC 6.2.1.1
   acetate + ATP(4-) + coenzyme A(4-) => acetyl-CoA(4-) + adenosine 5'-monophosphate(2-) + diphosphate(3-)  (cytosol)
   Genes: IEOAGEKA_00108
   Rhea 23176

Genes: IEOAGEKA_03215, IEOAGEKA_00108, IEOAGEKA_03655, IEOAGEKA_03654, IEOAGEKA_01169, IEOAGEKA_00234, IEOAGEKA_00233, IEOAGEKA_01721, IEOAGEKA_02011, IEOAGEKA_02012, IEOAGEKA_02600, IEOAGEKA_01168, IEOAGEKA_02645, IEOAGEKA_02599, IEOAGEKA_00095, IEOAGEKA_01834, IEOAGEKA_01837, IEOAGEKA_01839, IEOAGEKA_01842, IEOAGEKA_01841, IEOAGEKA_01838, IEOAGEKA_01833, IEOAGEKA_01835, IEOAGEKA_01840, IEOAGEKA_01844, GAP

Subsystem: Pyruvate Metabolism